AGORA2 Escherichia coli KTE72: Vitamin A metabolism
Organism: Escherichia coli KTE72
4 reactions and 14 genes.

reaction | equation | compartment | EC | gene rule | PMID
Retinol Dehydrogenase (All-Trans) | NAD+ + All-trans-Retinol <-> H+ + NADH + All-trans-Retinal | cytosol | 1.1.1.1, 1.1.1.105 | A1UG_RS01995 or WP_001058819.1 or A1UG_RS17850 or A1UG_RS19280 or WP_000737378.1 or WP_000234751.1 or WP_001519241.1 or A1UG_RS14560 or A1UG_RS13690 or A1UG_RS00490 or A1UG_RS21065 | -
Retinol Isomerase (11-Cis) | All-trans-Retinol <-> 11-cis-retinol | cytosol | 5.2.1.7 | WP_001216325.1 | -
Long-Chain-Alcohol O-Fatty-Acyltransferase | Palmitoyl-CoA (n-C16:0CoA) + 11-cis-retinol <-> 11-Cis-Retinyl-Palmitate + CoA | cytosol | 2.3.1.75, 2.3.1.76, 2.3.1.135 | WP_000086709.1 or A1UG_RS09415 | -
Acyl-CoA:retinol O-acyltransferase | Acyl coenzyme A + All-trans-Retinol <-> Retinyl Ester + CoA + H+ | cytosol | - | WP_000086709.1 or A1UG_RS09415 | -

Genes: WP_000086709.1, A1UG_RS09415, A1UG_RS01995, WP_001058819.1, A1UG_RS17850, A1UG_RS19280, WP_000737378.1, WP_000234751.1, WP_001519241.1, A1UG_RS14560, A1UG_RS13690, A1UG_RS00490, A1UG_RS21065, WP_001216325.1